A KEGG organism pathway
Organism: Rhizobium lentis (Prokaryotes > Bacteria > Alphaproteobacteria > Rhizobium) (part 5 of 10)
The steps and any description are KEGG's general ones. This genome's genes are matched to them by orthology.

Reaction sequence 72 (genes listed for only part of it):
(9) Enoylpimeloyl-[acp] methyl ester <=> Pimeloyl-[acyl-carrier protein] methyl ester. Enoylpimeloyl-[acp] methyl ester + NADPH + H+ <=> Pimeloyl-[acyl-carrier protein] methyl ester + NADP+ (R10122, EC 1.3.1.10). Catalysed by enoyl-[acyl-carrier protein] reductase I: fabI.
(10) Pimeloyl-[acyl-carrier protein] methyl ester <=> Pimeloyl-[acyl-carrier protein]. Reaction R09725. No gene is listed for this step.

Reaction sequence 73 (genes listed for only part of it):
(1) L-Leucine <=> 4-Methyl-2-oxopentanoate. L-Leucine + 2-Oxoglutarate <=> 4-Methyl-2-oxopentanoate + L-Glutamate (R01090, EC 2.6.1.42). Catalysed by branched-chain amino acid aminotransferase: J0663_01195, J0663_14790.
(2) 4-Methyl-2-oxopentanoate + Enzyme N6-(lipoyl)lysine => [Dihydrolipoyllysine-residue (2-methylpropanoyl)transferase] S-(3-methylbutanoyl)dihydrolipoyllysine. 4-Methyl-2-oxopentanoate + Thiamin diphosphate <=> 3-Methyl-1-hydroxybutyl-ThPP + CO2 (R07601, EC 1.2.4.4). Catalysed by 2-oxoisovalerate dehydrogenase E1 component subunit alpha: J0663_28605; 2-oxoisovalerate dehydrogenase E1 component subunit beta: J0663_28610. Then: 3-Methyl-1-hydroxybutyl-ThPP + Enzyme N6-(lipoyl)lysine <=> [Dihydrolipoyllysine-residue (2-methylpropanoyl)transferase] S-(3-methylbutanoyl)dihydrolipoyllysine + Thiamin diphosphate (R07602, EC 1.2.4.4). Catalysed by 2-oxoisovalerate dehydrogenase E1 component subunit alpha: J0663_28605; 2-oxoisovalerate dehydrogenase E1 component subunit beta: J0663_28610.
(3) [Dihydrolipoyllysine-residue (2-methylpropanoyl)transferase] S-(3-methylbutanoyl)dihydrolipoyllysine <=> 3-Methylbutanoyl-CoA + Enzyme N6-(dihydrolipoyl)lysine. 3-Methylbutanoyl-CoA + Enzyme N6-(dihydrolipoyl)lysine <=> CoA + [Dihydrolipoyllysine-residue (2-methylpropanoyl)transferase] S-(3-methylbutanoyl)dihydrolipoyllysine (R04097, EC 2.3.1.168). Catalysed by 2-oxoisovalerate dehydrogenase E2 component (dihydrolipoyl transacylase): J0663_28615.
(4) Enzyme N6-(dihydrolipoyl)lysine <=> Enzyme N6-(lipoyl)lysine. Reaction R07618 (J0663_07375, lpdA), as in step 6 of reaction sequence 2.
(5) From the product of step 3: 3-Methylbutanoyl-CoA <=> 3-Methylcrotonyl-CoA. 3-Methylbutanoyl-CoA + FAD <=> 3-Methylcrotonyl-CoA + FADH2 (R04095, EC 1.3.8.4, 1.3.8.7). Catalysed by acyl-CoA dehydrogenase: J0663_08230, J0663_29180; isovaleryl-CoA dehydrogenase: J0663_28570.
(6) 3-Methylcrotonyl-CoA <=> 3-Methylglutaconyl-CoA. ATP + 3-Methylcrotonyl-CoA + HCO3- <=> ADP + Orthophosphate + 3-Methylglutaconyl-CoA (R04138, EC 6.4.1.4). Catalysed by 3-methylcrotonyl-CoA carboxylase alpha subunit: J0663_28560; 3-methylcrotonyl-CoA carboxylase beta subunit: J0663_28565.
(7) 3-Methylglutaconyl-CoA <=> (S)-3-Hydroxy-3-methylglutaryl-CoA. Reaction R02085. No gene is listed for this step.
(8) (S)-3-Hydroxy-3-methylglutaryl-CoA <=> Acetoacetate. Reaction R01360. No gene is listed for this step.

Reaction sequence 74:
(1) L-Glutamine <=> Carbamoyl phosphate. 2 ATP + L-Glutamine + HCO3- + H2O <=> 2 ADP + Orthophosphate + L-Glutamate + Carbamoyl phosphate (R00575, EC 6.3.5.5). Catalysed by carbamoyl-phosphate synthase large subunit: carB (J0663_02370); carbamoyl-phosphate synthase small subunit: carA (J0663_02320).
(2) Carbamoyl phosphate <=> N-Carbamoyl-L-aspartate. Carbamoyl phosphate + L-Aspartate <=> Orthophosphate + N-Carbamoyl-L-aspartate (R01397, EC 2.1.3.2). Catalysed by aspartate carbamoyltransferase catalytic subunit: J0663_17140.
(3) N-Carbamoyl-L-aspartate <=> (S)-Dihydroorotate. (S)-Dihydroorotate + H2O <=> N-Carbamoyl-L-aspartate (R01993, EC 3.5.2.3). Catalysed by dihydroorotase: pyrC (J0663_11075), J0663_17135, J0663_27445.
(4) (S)-Dihydroorotate <=> Orotate. (S)-Dihydroorotate + Quinone <=> Orotate + Hydroquinone (R01868, EC 1.3.5.2). Catalysed by dihydroorotate dehydrogenase: J0663_11425.
(5) Orotate + 5-Phospho-alpha-D-ribose 1-diphosphate <=> Orotidine 5'-phosphate. Orotidine 5'-phosphate + Diphosphate <=> Orotate + 5-Phospho-alpha-D-ribose 1-diphosphate (R01870, EC 2.4.2.10). Catalysed by orotate phosphoribosyltransferase: J0663_11100.
(6) Orotidine 5'-phosphate <=> UMP. Orotidine 5'-phosphate <=> UMP + CO2 (R00965, EC 4.1.1.23). Catalysed by orotidine-5'-phosphate decarboxylase: pyrF (J0663_10325).

Reaction sequence 75 (genes listed for only part of it):
(1) Chorismate <=> 4-Hydroxybenzoate. Reaction R01302. No gene is listed for this step.
(2) 4-Hydroxybenzoate + all-trans-Polyprenyl diphosphate <=> 4-Hydroxy-3-polyprenylbenzoate. all-trans-Polyprenyl diphosphate + 4-Hydroxybenzoate <=> 4-Hydroxy-3-polyprenylbenzoate + Diphosphate (R05000, EC 2.5.1.39). Catalysed by 4-hydroxybenzoate polyprenyltransferase: J0663_13200.
(3) 4-Hydroxy-3-polyprenylbenzoate <=> 2-Polyprenylphenol. Reaction R04985. No gene is listed for this step.
(4) 2-Polyprenylphenol <=> 2-Polyprenyl-6-hydroxyphenol. Reaction R08768. No gene is listed for this step.
(5) 2-Polyprenyl-6-hydroxyphenol <=> 2-Polyprenyl-6-methoxyphenol. 2-Polyprenyl-6-hydroxyphenol + S-Adenosyl-L-methionine <=> 2-Polyprenyl-6-methoxyphenol + S-Adenosyl-L-homocysteine (R08769, EC 2.1.1.222). Catalysed by 2-polyprenyl-6-hydroxyphenyl methylase / 3-demethylubiquinone-9 3-methyltransferase: ubiG (J0663_06720).
(6) 2-Polyprenyl-6-methoxyphenol <=> 2-Methoxy-6-all-trans-polyprenyl-1,4-benzoquinol. 2-Polyprenyl-6-methoxyphenol + Oxygen <=> 2-Methoxy-6-all-trans-polyprenyl-1,4-benzoquinol + H2O (R12658, EC 1.14.13.-). Catalysed by 2-octaprenyl-6-methoxyphenol hydroxylase: J0663_07870, J0663_19210.
(7) 2-Methoxy-6-all-trans-polyprenyl-1,4-benzoquinol <=> 5-Methoxy-2-methyl-3-(all-trans-polyprenyl)benzene-1,4-diol. S-Adenosyl-L-methionine + 2-Methoxy-6-all-trans-polyprenyl-1,4-benzoquinol <=> S-Adenosyl-L-homocysteine + 5-Methoxy-2-methyl-3-(all-trans-polyprenyl)benzene-1,4-diol (R09737, EC 2.1.1.201). Catalysed by demethylmenaquinone methyltransferase / 2-methoxy-6-polyprenyl-1,4-benzoquinol methylase: ubiE (J0663_10545).
(8) 5-Methoxy-2-methyl-3-(all-trans-polyprenyl)benzene-1,4-diol <=> 3-Demethylubiquinol. 5-Methoxy-2-methyl-3-(all-trans-polyprenyl)benzene-1,4-diol + Reduced acceptor + Oxygen <=> 3-Demethylubiquinol + Acceptor + H2O (R12067, EC 1.14.99.60). Catalysed by 3-demethoxyubiquinol 3-hydroxylase: J0663_21340.
(9) 3-Demethylubiquinol <=> Ubiquinol. S-Adenosyl-L-methionine + 3-Demethylubiquinol <=> S-Adenosyl-L-homocysteine + Ubiquinol (R12657, EC 2.1.1.64). Catalysed by 2-polyprenyl-6-hydroxyphenyl methylase / 3-demethylubiquinone-9 3-methyltransferase: ubiG.

Reaction sequence 76 (genes listed for only part of it):
(1) L-Lysine <=> D-Lysine. Reaction R00460. No gene is listed for this step.
(2) D-Lysine <=> 6-Amino-2-oxohexanoate (R13034). Catalysed by D-lysine oxidase: J0663_12485.
(3) 6-Amino-2-oxohexanoate <=> Delta1-Piperideine-2-carboxylate. 6-Amino-2-oxohexanoate <=> Delta1-Piperideine-2-carboxylate + H2O (R04175). Non-enzymatic.
(4) Delta1-Piperideine-2-carboxylate <=> L-Pipecolate. L-Pipecolate + NADP+ <=> Delta1-Piperideine-2-carboxylate + NADPH + H+ (R02203, EC 1.5.1.21). Catalysed by delta1-piperideine-2-carboxylate reductase: J0663_14710.
(5) L-Pipecolate <=> (S)-2,3,4,5-Tetrahydropyridine-2-carboxylate. (S)-2,3,4,5-Tetrahydropyridine-2-carboxylate <=> L-Pipecolate (R08414). Catalysed by L-pipecolate oxidase: J0663_08280.
(6) (S)-2,3,4,5-Tetrahydropyridine-2-carboxylate <=> L-2-Aminoadipate 6-semialdehyde. Reaction R02317. No gene is listed for this step.
(7) L-2-Aminoadipate 6-semialdehyde <=> L-2-Aminoadipate (R13037). Catalysed by L-aminoadipate-semialdehyde dehydrogenase: J0663_08285.
(8) L-2-Aminoadipate <=> 2-Oxoadipate. Reaction R01939. No gene is listed for this step.
(9) 2-Oxoadipate <=> (R)-2-Hydroxyglutarate. 2-Oxoadipate + Oxygen <=> (R)-2-Hydroxyglutarate + CO2 (R13011, EC 1.13.11.93). Catalysed by 2-oxoadipate dioxygenase/decarboxylase: J0663_08275.
(10) (R)-2-Hydroxyglutarate <=> 2-Oxoglutarate (R13036, EC 1.1.-.-). Catalysed by (R)-2-hydroxyglutarate dehydrogenase: J0663_23505.
(11) 2-Oxoglutarate <=> Succinate. Reaction R12216. No gene is listed for this step.

Reaction sequence 77 (genes listed for only part of it):
(1) Glycine <=> L-Serine. Reaction R00945 (J0663_16495), as in step 1 of reaction sequence 31.
(2) L-Serine <=> Hydroxypyruvate. Reaction R00588. No gene is listed for this step.
(3) Hydroxypyruvate <=> D-Glycerate. D-Glycerate + NAD+ <=> Hydroxypyruvate + NADH + H+ (R01388, EC 1.1.1.26, 1.1.1.29, 1.1.1.81). Catalysed by glyoxylate reductase: J0663_09380; glycerate dehydrogenase: J0663_14090; glyoxylate/hydroxypyruvate reductase: J0663_09580, J0663_23540.
(4) D-Glycerate <=> 2-Phospho-D-glycerate. D-Glycerate + ATP <=> 2-Phospho-D-glycerate + ADP (R08572, EC 2.7.1.165). Catalysed by glycerate 2-kinase: J0663_17955.
(5) 2-Phospho-D-glycerate <=> Phosphoenolpyruvate. Reaction R00658 (eno), as in step 5 of reaction sequence 17.
(6) Phosphoenolpyruvate <=> Oxaloacetate. Reaction R00345. No gene is listed for this step.
(7) Oxaloacetate <=> (S)-Malate. Reaction R00342 (mdh), as in step 10 of reaction sequence 2.
(8) (S)-Malate <=> L-Malyl-CoA. Reaction R01256. No gene is listed for this step.
(9) L-Malyl-CoA <=> Glyoxylate. Reaction R00473. No gene is listed for this step.
(10) Glyoxylate <=> Glycine. Reaction R00588. No gene is listed for this step.

Reaction sequence 78 (genes listed for only part of it):
(1) D-Erythrose 4-phosphate <=> 4-Phospho-D-erythronate. Reaction R01825. No gene is listed for this step.
(2) 4-Phospho-D-erythronate <=> 2-Oxo-3-hydroxy-4-phosphobutanoate. Reaction R04210. No gene is listed for this step.
(3) 2-Oxo-3-hydroxy-4-phosphobutanoate <=> O-Phospho-4-hydroxy-L-threonine. O-Phospho-4-hydroxy-L-threonine + 2-Oxoglutarate <=> 2-Oxo-3-hydroxy-4-phosphobutanoate + L-Glutamate (R05085, EC 2.6.1.52). Catalysed by phosphoserine aminotransferase: J0663_05120.
(4) O-Phospho-4-hydroxy-L-threonine <=> 2-Amino-3-oxo-4-phosphonooxybutyrate. O-Phospho-4-hydroxy-L-threonine + NAD+ <=> 2-Amino-3-oxo-4-phosphonooxybutyrate + NADH + H+ (R05681, EC 1.1.1.262). Catalysed by 4-hydroxythreonine-4-phosphate dehydrogenase: pdxA (J0663_16185).
(5) 2-Amino-3-oxo-4-phosphonooxybutyrate <=> 3-Amino-2-oxopropyl phosphate. 2-Amino-3-oxo-4-phosphonooxybutyrate <=> 3-Amino-2-oxopropyl phosphate + CO2 (R07406, EC 1.1.1.262). Catalysed by 4-hydroxythreonine-4-phosphate dehydrogenase: pdxA.
(6) 3-Amino-2-oxopropyl phosphate <=> Pyridoxine phosphate. 3-Amino-2-oxopropyl phosphate + 1-Deoxy-D-xylulose 5-phosphate <=> Pyridoxine phosphate + Orthophosphate + 2 H2O (R05838, EC 2.6.99.2). Catalysed by pyridoxine 5-phosphate synthase: J0663_01330.
(7) Pyridoxine phosphate <=> Pyridoxal phosphate. Pyridoxine phosphate + Oxygen <=> Hydrogen peroxide + Pyridoxal phosphate (R00278, EC 1.4.3.5). Catalysed by pyridoxamine 5'-phosphate oxidase: pdxH (J0663_13405), J0663_24995.

Reaction sequence 79 (genes listed for only part of it):
(1) Betaine <=> N,N-Dimethylglycine. Betaine + NADH + H+ + Oxygen <=> N,N-Dimethylglycine + NAD+ + Formaldehyde + H2O (R13016, EC 1.14.13.251). Catalysed by glycine betaine monooxygenase A: J0663_13230, J0663_23800; glycine betaine monooxygenase B: J0663_23805, J0663_29885.
(2) N,N-Dimethylglycine <=> Sarcosine. Reaction R01564 or R01565 or R13028. No gene is listed for this step.
(3) Sarcosine <=> Glycine. Sarcosine + H2O + Oxygen <=> Glycine + Formaldehyde + Hydrogen peroxide (R00610, EC 1.5.3.1). Catalysed by sarcosine oxidase, subunit alpha: J0663_05950; sarcosine oxidase, subunit beta: J0663_05960; sarcosine oxidase, subunit delta: J0663_05955; sarcosine oxidase, subunit gamma: J0663_05945. Alternatively: Sarcosine + Tetrahydrofolate + Oxygen <=> Glycine + 5,10-Methylenetetrahydrofolate + Hydrogen peroxide (R12967, EC 1.5.3.24). Catalysed by sarcosine oxidase, subunit alpha: J0663_05950; sarcosine oxidase, subunit beta: J0663_05960; sarcosine oxidase, subunit delta: J0663_05955; sarcosine oxidase, subunit gamma: J0663_05945.
(4) Glycine <=> L-Serine. Reaction R00945 (J0663_16495), as in step 1 of reaction sequence 31.
(5) L-Serine <=> Pyruvate. L-Serine <=> Pyruvate + Ammonia (R00220, EC 4.3.1.17, 4.3.1.19). Catalysed by L-serine dehydratase: J0663_20520; threonine dehydratase: J0663_05555, ilvA (J0663_17755), eutB (J0663_22900), J0663_23645; L-serine/L-threonine ammonia-lyase: J0663_08480.

Reaction sequence 80 (genes listed for only part of it):
(1) Sulfur-carrier protein <=> Adenylyl-[sulfur-carrier protein]. Reaction R07459. No gene is listed for this step.
(2) Adenylyl-[sulfur-carrier protein] <=> Thiocarboxy-[sulfur-carrier protein]. Reaction R07461. No gene is listed for this step.
(3) New starting compound: Glycine <=> Iminoglycine. Glycine + Oxygen <=> Iminoglycine + Hydrogen peroxide (R07463, EC 1.4.3.19). Catalysed by glycine oxidase: J0663_03305, thiO (J0663_22230), thiO (J0663_29815).
(4) 1-Deoxy-D-xylulose 5-phosphate + Iminoglycine + Thiocarboxy-[sulfur-carrier protein] <=> 2-[(2R,5Z)-2-Carboxy-4-methylthiazol-5(2H)-ylidene]ethyl phosphate. 1-Deoxy-D-xylulose 5-phosphate + Iminoglycine + Thiocarboxy-[sulfur-carrier protein] <=> 2-[(2R,5Z)-2-Carboxy-4-methylthiazol-5(2H)-ylidene]ethyl phosphate + Sulfur-carrier protein + 2 H2O (R10247, EC 2.8.1.10). Catalysed by thiazole synthase: J0663_22220.
(5) 2-[(2R,5Z)-2-Carboxy-4-methylthiazol-5(2H)-ylidene]ethyl phosphate <=> 2-(2-Carboxy-4-methylthiazol-5-yl)ethyl phosphate. Reaction R09977. No gene is listed for this step.
(6) New starting compound: Aminoimidazole ribotide <=> 4-Amino-2-methyl-5-(phosphooxymethyl)pyrimidine. Aminoimidazole ribotide + S-Adenosyl-L-methionine <=> 4-Amino-2-methyl-5-(phosphooxymethyl)pyrimidine + 5'-Deoxyadenosine + L-Methionine + Formate + CO (R03472, EC 4.1.99.17). Catalysed by phosphomethylpyrimidine synthase: thiC (J0663_22235), thiC (J0663_29810).
(7) 4-Amino-2-methyl-5-(phosphooxymethyl)pyrimidine <=> 4-Amino-5-hydroxymethyl-2-methylpyrimidine diphosphate. Reaction R04509 (thiD), as in step 3 of reaction sequence 39.
(8) 4-Amino-5-hydroxymethyl-2-methylpyrimidine diphosphate + 2-(2-Carboxy-4-methylthiazol-5-yl)ethyl phosphate <=> Thiamin monophosphate. 4-Amino-5-hydroxymethyl-2-methylpyrimidine diphosphate + 2-(2-Carboxy-4-methylthiazol-5-yl)ethyl phosphate <=> Thiamin monophosphate + Diphosphate + CO2 (R10712, EC 2.5.1.3). Catalysed by thiamine-phosphate pyrophosphorylase: J0663_05500, J0663_22215, thiE.
(9) Thiamin monophosphate <=> Thiamin diphosphate. Reaction R00617. No gene is listed for this step.

Reaction sequence 81 (genes listed for only part of it):
(1) Oxaloacetate + Propanoyl-CoA <=> 2-Methylcitrate. Reaction R00931. No gene is listed for this step.
(2) 2-Methylcitrate <=> 2-Methyl-trans-aconitate. Reaction R11263. No gene is listed for this step.
(3) 2-Methyl-trans-aconitate <=> (Z)-But-2-ene-1,2,3-tricarboxylate. Reaction R11264. No gene is listed for this step.
(4) (Z)-But-2-ene-1,2,3-tricarboxylate <=> (2S,3R)-3-Hydroxybutane-1,2,3-tricarboxylate. (2S,3R)-3-Hydroxybutane-1,2,3-tricarboxylate <=> (Z)-But-2-ene-1,2,3-tricarboxylate + H2O (R04425, EC 4.2.1.99). Catalysed by aconitate hydratase A / 2-methylisocitrate dehydratase: acnA.
(5) (2S,3R)-3-Hydroxybutane-1,2,3-tricarboxylate <=> Succinate. (2S,3R)-3-Hydroxybutane-1,2,3-tricarboxylate <=> Pyruvate + Succinate (R00409, EC 4.1.3.30). Catalysed by isocitrate/methylisocitrate lyase: aceA.
(6) Succinate <=> Fumarate. Reaction R02164 (J0663_07445, J0663_07440, sdhC, sdhD), as in step 8 of reaction sequence 2.
(7) Fumarate <=> (S)-Malate. Reaction R01082 (J0663_21520), as in step 9 of reaction sequence 2.
(8) (S)-Malate <=> Oxaloacetate. Reaction R00342 (mdh), as in step 10 of reaction sequence 2.

Reaction sequence 82 (genes listed for only part of it):
(1) D-Glucuronate <=> D-Fructuronate (R01482, EC 5.3.1.12). Catalysed by glucuronate isomerase: uxaC (J0663_09120).
(2) D-Fructuronate <=> D-Mannonate. Reaction R02454. No gene is listed for this step.
(3) D-Mannonate <=> 2-Dehydro-3-deoxy-D-gluconate. D-Mannonate <=> 2-Dehydro-3-deoxy-D-gluconate + H2O (R05606, EC 4.2.1.8). Catalysed by mannonate dehydratase: J0663_19690, uxuA (J0663_25935).
(4) 2-Dehydro-3-deoxy-D-gluconate <=> 2-Dehydro-3-deoxy-6-phospho-D-gluconate. ATP + 2-Dehydro-3-deoxy-D-gluconate <=> ADP + 2-Dehydro-3-deoxy-6-phospho-D-gluconate (R01541, EC 2.7.1.45). Catalysed by 2-dehydro-3-deoxygluconokinase: J0663_03015.
(5) 2-Dehydro-3-deoxy-6-phospho-D-gluconate <=> Pyruvate + D-Glyceraldehyde 3-phosphate. Reaction R05605 (J0663_06135), as in step 4 of reaction sequence 32.

Reaction sequence 83 (genes listed for only part of it):
(1) Acetyl-CoA <=> Malonyl-CoA. ATP + Acetyl-CoA + HCO3- <=> ADP + Orthophosphate + Malonyl-CoA (R00742, EC 6.4.1.2). Catalysed by acetyl-CoA carboxylase, biotin carboxylase subunit: accC (J0663_18360), J0663_29490; acetyl-CoA carboxylase carboxyl transferase subunit beta: J0663_08775; acetyl-CoA carboxylase biotin carboxyl carrier protein: J0663_18365, J0663_29495.
(2) Malonyl-CoA <=> Malonyl-[acyl-carrier protein]. Malonyl-CoA + Acyl-carrier protein <=> CoA + Malonyl-[acyl-carrier protein] (R01626, EC 2.3.1.39). Catalysed by [acyl-carrier-protein] S-malonyltransferase: fabD (J0663_16145).
(3) From the substrate of step 1: Acetyl-CoA <=> Acetyl-[acyl-carrier protein]. Reaction R01624. No gene is listed for this step.
(4) Acetyl-[acyl-carrier protein] + Malonyl-[acyl-carrier protein] <=> Acetoacetyl-[acp]. Reaction R04355 (fabB, J0663_28835, fabF, J0663_21970, J0663_21975), as in step 1 of reaction sequence 1.
  Alternative to steps 3-4: Acetyl-CoA + Malonyl-[acyl-carrier protein] <=> Acetoacetyl-[acp]. Acetyl-CoA + Malonyl-[acyl-carrier protein] <=> Acetoacetyl-[acp] + CoA + CO2 (R10707, EC 2.3.1.180). Catalysed by 3-oxoacyl-[acyl-carrier-protein] synthase III: J0663_16600.

Reaction sequence 84:
(1) L-Ornithine <=> L-Glutamate 5-semialdehyde. L-Ornithine + 2-Oxoglutarate <=> L-Glutamate 5-semialdehyde + L-Glutamate (R00667, EC 2.6.1.13). Catalysed by ornithine--oxo-acid transaminase: J0663_07220.
(2) L-Glutamate 5-semialdehyde <=> (S)-1-Pyrroline-5-carboxylate. L-Glutamate 5-semialdehyde <=> (S)-1-Pyrroline-5-carboxylate + H2O (R03314). Non-enzymatic.
(3) (S)-1-Pyrroline-5-carboxylate <=> L-Proline. L-Proline + NAD+ <=> (S)-1-Pyrroline-5-carboxylate + NADH + H+ (R01248, EC 1.5.1.2). Catalysed by pyrroline-5-carboxylate reductase: J0663_02590, J0663_23945. Alternatively: Reaction R01251 (J0663_02590, J0663_23945), as in step 4 of reaction sequence 43.
(4) L-Proline <=> (S)-1-Pyrroline-5-carboxylate. Reaction R01253 (putA), as in step 1 of reaction sequence 59.

Reaction sequence 85 (genes listed for only part of it):
(1) D-Fructose 6-phosphate <=> D-Mannose 6-phosphate. Reaction R00772. No gene is listed for this step.
(2) D-Mannose 6-phosphate <=> D-Mannose 1-phosphate (R01818, EC 5.4.2.8). Catalysed by phosphomannomutase: J0663_03910.
(3) D-Mannose 1-phosphate <=> GDP-mannose. GTP + D-Mannose 1-phosphate <=> Diphosphate + GDP-mannose (R00885, EC 2.7.7.13). Catalysed by mannose-1-phosphate guanylyltransferase: J0663_03915.
(4) GDP-mannose <=> GDP-4-dehydro-6-deoxy-D-mannose. Reaction R00888 (gmd), as in step 1 of reaction sequence 60.
(5) GDP-4-dehydro-6-deoxy-D-mannose <=> GDP-4-amino-4,6-dideoxy-alpha-D-mannose. GDP-4-amino-4,6-dideoxy-alpha-D-mannose + 2-Oxoglutarate <=> GDP-4-dehydro-6-deoxy-D-mannose + L-Glutamate (R10460, EC 2.6.1.102). Catalysed by perosamine synthetase: J0663_12600.

Reaction sequence 86 (genes listed for only part of it):
(1) L-Glutamate <=> 4-Aminobutanoate. Reaction R00261. No gene is listed for this step.
(2) 4-Aminobutanoate <=> Succinate semialdehyde. 4-Aminobutanoate + 2-Oxoglutarate <=> Succinate semialdehyde + L-Glutamate (R01648, EC 2.6.1.19). Catalysed by 4-aminobutyrate aminotransferase: J0663_09135.
(3) Succinate semialdehyde <=> Succinate. Succinate semialdehyde + NAD+ + H2O <=> Succinate + NADH + H+ (R00713, EC 1.2.1.16). Catalysed by succinate-semialdehyde dehydrogenase / glutarate-semialdehyde dehydrogenase: J0663_09130, J0663_23560, J0663_23670, J0663_28355, J0663_30765. Alternatively: Succinate semialdehyde + NADP+ + H2O <=> Succinate + NADPH + H+ (R00714, EC 1.2.1.16, 1.2.1.79). Catalysed by succinate-semialdehyde dehydrogenase / glutarate-semialdehyde dehydrogenase: J0663_09130, J0663_23560, J0663_23670, J0663_28355, J0663_30765.

Reaction sequence 87 (genes listed for only part of it):
(1) L-Methionine <=> S-Adenosyl-L-methionine. Orthophosphate + Diphosphate + S-Adenosyl-L-methionine <=> ATP + L-Methionine + H2O (R00177, EC 2.5.1.6). Catalysed by S-adenosylmethionine synthetase: J0663_10625.
(2) S-Adenosyl-L-methionine <=> S-Adenosyl-L-homocysteine. S-Adenosyl-L-methionine + DNA cytosine <=> S-Adenosyl-L-homocysteine + 5-Methylcytosine in DNA (R04858, EC 2.1.1.37). Catalysed by DNA (cytosine-5)-methyltransferase 1: J0663_18575.
(3) S-Adenosyl-L-homocysteine <=> L-Homocysteine. S-Adenosyl-L-homocysteine + H2O <=> Adenosine + L-Homocysteine (R00192, EC 3.13.2.1). Catalysed by adenosylhomocysteinase: J0663_08815, J0663_12730.
(4) L-Serine + L-Homocysteine <=> L-Cystathionine. Reaction R01290. No gene is listed for this step.

Reaction sequence 88 (genes listed for only part of it):
(1) Putrescine <=> gamma-L-Glutamylputrescine. Reaction R07414. No gene is listed for this step.
(2) gamma-L-Glutamylputrescine <=> gamma-Glutamyl-gamma-aminobutyraldehyde. gamma-L-Glutamylputrescine + H2O + Oxygen <=> gamma-Glutamyl-gamma-aminobutyraldehyde + Ammonia + Hydrogen peroxide (R07415, EC 1.4.3.-). Catalysed by gamma-glutamylputrescine oxidase: J0663_12325.
(3) gamma-Glutamyl-gamma-aminobutyraldehyde <=> 4-(L-gamma-Glutamylamino)butanoate. gamma-Glutamyl-gamma-aminobutyraldehyde + NAD+ + H2O <=> 4-(L-gamma-Glutamylamino)butanoate + NADH + H+ (R07417, EC 1.2.1.99). Catalysed by 4-(gamma-glutamylamino)butanal dehydrogenase: J0663_29915. Alternatively: gamma-Glutamyl-gamma-aminobutyraldehyde + NADP+ + H2O <=> 4-(L-gamma-Glutamylamino)butanoate + NADPH + H+ (R07418, EC 1.2.1.99). Catalysed by 4-(gamma-glutamylamino)butanal dehydrogenase: J0663_29915.
(4) 4-(L-gamma-Glutamylamino)butanoate <=> 4-Aminobutanoate. Reaction R07419. No gene is listed for this step.

Reaction sequence 89 (genes listed for only part of it):
(1) D-Ribulose 5-phosphate <=> D-Arabinose 5-phosphate. D-Arabinose 5-phosphate <=> D-Ribulose 5-phosphate (R01530, EC 5.3.1.13). Catalysed by arabinose-5-phosphate isomerase: J0663_05690.
(2) D-Arabinose 5-phosphate <=> 3-Deoxy-D-manno-octulosonate 8-phosphate. 3-Deoxy-D-manno-octulosonate 8-phosphate + Orthophosphate <=> Phosphoenolpyruvate + D-Arabinose 5-phosphate + H2O (R03254, EC 2.5.1.55). Catalysed by 2-dehydro-3-deoxyphosphooctonate aldolase (KDO 8-P synthase): kdsA (J0663_19050).
(3) 3-Deoxy-D-manno-octulosonate 8-phosphate <=> 3-Deoxy-D-manno-octulosonate. Reaction R03350. No gene is listed for this step.
(4) 3-Deoxy-D-manno-octulosonate <=> CMP-3-deoxy-D-manno-octulosonate. CTP + 3-Deoxy-D-manno-octulosonate <=> Diphosphate + CMP-3-deoxy-D-manno-octulosonate (R03351, EC 2.7.7.38). Catalysed by 3-deoxy-manno-octulosonate cytidylyltransferase (CMP-KDO synthetase): J0663_09350.

Reaction sequence 90 (genes listed for only part of it):
(1) L-Valine <=> 3-Methyl-2-oxobutanoic acid. Reaction R01214 (J0663_01195, J0663_14790), as in step 5 of reaction sequence 5.
(2) 3-Methyl-2-oxobutanoic acid <=> 2-Dehydropantoate. 5,10-Methylenetetrahydrofolate + 3-Methyl-2-oxobutanoic acid + H2O <=> Tetrahydrofolate + 2-Dehydropantoate (R01226, EC 2.1.2.11). Catalysed by 3-methyl-2-oxobutanoate hydroxymethyltransferase: panB (J0663_24955), J0663_25890, J0663_26745, J0663_30990.
(3) 2-Dehydropantoate <=> (R)-Pantoate. Reaction R02472. No gene is listed for this step.
(4) New starting compound: L-Aspartate <=> beta-Alanine. Reaction R00489. No gene is listed for this step.
(5) (R)-Pantoate + beta-Alanine <=> Pantothenate. ATP + (R)-Pantoate + beta-Alanine <=> AMP + Diphosphate + Pantothenate (R02473, EC 6.3.2.1). Catalysed by pantoate--beta-alanine ligase: J0663_24950.

Reaction sequence 91 (genes listed for only part of it):
(1) Pyruvate <=> (R)-2-Methylmalate. Reaction R07399. No gene is listed for this step.
(2) (R)-2-Methylmalate <=> 2-Methylmaleate. (R)-2-Methylmalate <=> 2-Methylmaleate + H2O (R03896, EC 4.2.1.35). Catalysed by 3-isopropylmalate/(R)-2-methylmalate dehydratase large subunit: leuC; 3-isopropylmalate/(R)-2-methylmalate dehydratase small subunit: leuD.
(3) 2-Methylmaleate <=> D-erythro-3-Methylmalate. 2-Methylmaleate + H2O <=> D-erythro-3-Methylmalate (R03898, EC 4.2.1.35). Catalysed by 3-isopropylmalate/(R)-2-methylmalate dehydratase large subunit: leuC; 3-isopropylmalate/(R)-2-methylmalate dehydratase small subunit: leuD.
(4) D-erythro-3-Methylmalate <=> 2-Oxobutanoate. 2-Oxobutanoate + CO2 + NADH + H+ <=> D-erythro-3-Methylmalate + NAD+ (R00994, EC 1.1.1.85). Catalysed by 3-isopropylmalate dehydrogenase: leuB.

Reaction sequence 92 (genes listed for only part of it):
(1) Hydroxyproline <=> cis-4-Hydroxy-D-proline (R03296, EC 5.1.1.8). Catalysed by 4-hydroxyproline epimerase: J0663_29945.
(2) cis-4-Hydroxy-D-proline <=> 1-Pyrroline-4-hydroxy-2-carboxylate. Reaction R11428. No gene is listed for this step.
(3) 1-Pyrroline-4-hydroxy-2-carboxylate <=> 2,5-Dioxopentanoate. 1-Pyrroline-4-hydroxy-2-carboxylate + H2O <=> 2,5-Dioxopentanoate + Ammonia (R02280, EC 3.5.4.22). Catalysed by 1-pyrroline-4-hydroxy-2-carboxylate deaminase: J0663_28435.
(4) 2,5-Dioxopentanoate <=> 2-Oxoglutarate. 2,5-Dioxopentanoate + NADP+ + H2O <=> 2-Oxoglutarate + NADPH + H+ (R00264, EC 1.2.1.3). Catalysed by aldehyde dehydrogenase (NAD+): J0663_23550.

Reaction sequence 93 (genes listed for only part of it):
(1) D-Glucose 1-phosphate <=> CDP-glucose. CTP + D-Glucose 1-phosphate <=> Diphosphate + CDP-glucose (R00956, EC 2.7.7.33). Catalysed by glucose-1-phosphate cytidylyltransferase: rfbF (J0663_09875).
(2) CDP-glucose <=> CDP-4-dehydro-6-deoxy-D-glucose. CDP-glucose <=> CDP-4-dehydro-6-deoxy-D-glucose + H2O (R02426, EC 4.2.1.45). Catalysed by CDP-glucose 4,6-dehydratase: rfbG (J0663_09870).
(3) CDP-4-dehydro-6-deoxy-D-glucose <=> CDP-4-dehydro-3,6-dideoxy-D-glucose. Reaction R03391 or R03392. No gene is listed for this step.
(4) CDP-4-dehydro-3,6-dideoxy-D-glucose <=> CDP-3,6-dideoxy-D-glucose. Reaction R04265. No gene is listed for this step.
(5) CDP-3,6-dideoxy-D-glucose <=> CDP-3,6-dideoxy-D-mannose (R04266, EC 5.1.3.10). Catalysed by CDP-paratose 2-epimerase: J0663_04755.

Reaction sequence 94 (genes listed for only part of it):
(1) S,S-Dimethyl-beta-propiothetin <=> Dimethyl sulfide + 3-Hydroxypropanoate. S,S-Dimethyl-beta-propiothetin + H2O <=> Dimethyl sulfide + 3-Hydroxypropanoate (R13452). Catalysed by DMSP lyase: J0663_14045.
(2) 3-Hydroxypropanoate <=> 3-Oxopropanoate. Reaction R13457. No gene is listed for this step.
(3) 3-Oxopropanoate <=> Acetyl-CoA. 3-Oxopropanoate + CoA + NAD+ <=> Acetyl-CoA + CO2 + NADH + H+ (R00705, EC 1.2.1.18, 1.2.1.27). Catalysed by malonate-semialdehyde dehydrogenase (acetylating) / methylmalonate-semialdehyde dehydrogenase: J0663_12445. Alternatively: 3-Oxopropanoate + CoA + NADP+ <=> Acetyl-CoA + CO2 + NADPH + H+ (R00706, EC 1.2.1.18). Catalysed by malonate-semialdehyde dehydrogenase (acetylating) / methylmalonate-semialdehyde dehydrogenase: J0663_12445.

Reaction sequence 95 (genes listed for only part of it):
(1) 1,6-Anhydro-N-acetyl-beta-muramate <=> N-Acetylmuramic acid 6-phosphate. ATP + 1,6-Anhydro-N-acetyl-beta-muramate + H2O <=> ADP + N-Acetylmuramic acid 6-phosphate (R12755, EC 2.7.1.170). Catalysed by anhydro-N-acetylmuramic acid kinase: J0663_20805.
(2) N-Acetylmuramic acid 6-phosphate <=> N-Acetylmuramate. Reaction R11785. No gene is listed for this step.
(3) N-Acetylmuramate <=> N-Acetylmuramic acid alpha-1-phosphate. N-Acetylmuramate + ATP <=> N-Acetylmuramic acid alpha-1-phosphate + ADP (R11024, EC 2.7.1.221). Catalysed by N-acetylmuramate 1-kinase: tsaE (J0663_08805).
(4) N-Acetylmuramic acid alpha-1-phosphate <=> UDP-N-acetylmuramate. N-Acetylmuramic acid alpha-1-phosphate + UTP <=> UDP-N-acetylmuramate + Diphosphate (R11025, EC 2.7.7.99). Catalysed by N-acetyl-alpha-D-muramate 1-phosphate uridylyltransferase: J0663_08800.

Name of this pathway: Metabolic pathways - Rhizobium lentis
KEGG pathway rln01100
